Glutathione metabolism in Arcobacter butzleri RM4018
Subsystem of AGORA2 Arcobacter butzleri RM4018, a genome-scale metabolic model of Arcobacter butzleri RM4018, version 2.01. It holds 5 reactions and 6 genes.

reaction | equation | compartment | EC | gene rule | PMID
AMPTASECG: Alanyl Aminopeptidase (Cys-Gly) | L-cysteinylglycine + H2O => L-cysteine + Glycine | cytosol | 3.4.11.1, 3.4.11.2, 3.4.11.23, 3.4.13.-, 3.4.13.18 | g.1095.peg.2211 or g.1095.peg.1201 or g.1095.peg.1843 or g.1095.peg.532 | -
OPAHir: 5-Oxoproline Amidohydrolase (ATP-Hydrolysing) (Ir) | 5-oxoprolinate + ATP + 2 H2O => ADP + L-glutamate + H+ + phosphate | cytosol | 3.5.2.9 | g.1095.peg.406 | -
5GLUP5T1: (5-Glutamyl)-peptide:amino-acid 5-glutamyltransferase | L-3-Cyanoalanine + L-glutamate + H+ <=> gamma-Glutamyl-beta-cyanoalanine + H2O | cytosol | 2.3.2.2 | g.1095.peg.2224 | -
5GLUP5T2: (5-Glutamyl)-peptide:amino-acid 5-glutamyltransferase | L-3-Cyanoalanine + L-glutamate + 2 H+ => gamma-Glutamyl-3-aminopropiononitrile + CO2 + H2O | cytosol | 2.3.2.2 | g.1095.peg.2224 | -
GGTA: Gamma-glutamyltransferase | L-cysteinylglycine + L-glutamate => Reduced glutathione + H2O | cytosol | 2.3.2.2 | g.1095.peg.2224 | -